1386087.3 (emmamglass/Bacterial_Pathogens_GENRE_Database): Streptomycin biosynthesis
Organism: Neisseria meningitidis LNP21362
6 reactions and 10 genes.
The model file names no subsystems; reactions are grouped by the subsystem or pathway that their identifiers have in BiGG, VMH, KEGG or MetaCyc, so a group may be only a fragment of its pathway.
The model names genes by KEGG entries, such as pkt:AT984_10380. These are probably homologs, not this organism's own genes.

- D-Glucose + ATP ⇌ D-glucose-6-phosphate + ADP + H+ in the cytosol. Hexokinase (EC 2.7.1.1, 2.7.1.2), encoded by pkt:AT984_10380 or nmh:NMBH4476_0828.
- Inositol 3-phosphate + H2O → Phosphate + L-Inositol in the cytosol. Myo-Inositol-1(Or 4)-Monophosphatase (EC 3.1.3.25), encoded by nmh:NMBH4476_1865 or nma:NMA1559.
- Glucose-1-phosphate + TTP ⇌ PPi + dTDPglucose in the cytosol. Dttp:Alpha-D-Glucose-1-Phosphate Thymidylyltransferase (EC 2.7.7.24), encoded by nmx:NMA510612_0200.
- dTDPglucose → H2O + dTDP-4-oxo-6-deoxy-D-glucose in the cytosol. Dtdp-Glucose 4,6-Dehydratase (EC 4.2.1.46), encoded by nmd:NMBG2136_0064 or nme:NMB0063.
- dTDP-4-oxo-6-deoxy-D-glucose ⇌ dTDP-4-oxo-L-rhamnose in the cytosol. dTDP-4-dehydro-6-deoxy-D-glucose 3,5-epimerase (EC 5.1.3.13), encoded by nmh:NMBH4476_0062 or nme:NMB0081.
- NADPH + H+ + dTDP-4-oxo-L-rhamnose ⇌ dTDP-rhamnose + NADP in the cytosol. Dtdp-4-Dehydrorhamnose Reductase (EC 1.1.1.133), encoded by nmm:NMBM01240149_1332.